Cardiolipin Biosynthesis CL(14:0/i-14:0/15:0/a-21:0) (SMP0277346)

Organism: Mus musculus
Category: Metabolite Pathway / Metabolic

Description:
Cardiolipin (CL) is an important component of the inner mitochondrial membrane where it constitutes about 20% of the total lipid composition. It is essential for the optimal function of numerous enzymes that are involved in mitochondrial energy metabolism (Wikipedia). Cardiolipin biosynthesis occurs mainly in the mitochondria, but there also exists an alternative synthesis route for CDP-diacylglycerol that takes place in the endoplasmic reticulum. This second route may supplement this pathway. All membrane-localized enzymes are coloured dark green in the image. First, dihydroxyacetone phosphate (or glycerone phosphate) from glycolysis is used by the cytosolic enzyme glycerol-3-phosphate dehydrogenase [NAD(+)] to synthesize sn-glycerol 3-phosphate. Second, the mitochondrial outer membrane enzyme glycerol-3-phosphate acyltransferase esterifies an acyl-group to the sn-1 position of sn-glycerol 3-phosphate to form 1-acyl-sn-glycerol 3-phosphate (lysophosphatidic acid or LPA). Third, the enzyme 1-acyl-sn-glycerol-3-phosphate acyltransferase converts LPA into phosphatidic acid (PA or 1,2-diacyl-sn-glycerol 3-phosphate) by esterifying an acyl-group to the sn-2 position of the glycerol backbone. PA is then transferred to the inner mitochondrial membrane to continue cardiolipin synthesis. Fourth, magnesium-dependent phosphatidate cytidylyltransferase catalyzes the conversion of PA into CDP-diacylglycerol. Fifth, CDP-diacylglycerol--glycerol-3-phosphate 3-phosphatidyltransferase synthesizes phosphatidylglycerophosphate (PGP). Sixth, phosphatidylglycerophosphatase and protein-tyrosine phosphatase dephosphorylates PGP to form phosphatidylglycerol (PG). Last, cardiolipin synthase catalyzes the synthesis of cardiolipin by transferring a phosphatidyl group from a second CDP-diacylglycerol to PG. It requires a divalent metal cation cofactor.

References:
PMID 3027100, PMID 3755721, PMID 3015943, PMID 1721057, PMID 16682971, PMID 16141072